Generated by homology with MetaCyc database (JunGeng/Microbiota-D3): pyrimidine deoxyribonucleotides de novo biosynthesis III
Organism: Thomasclavelia ramosa DSM 1402
4 reactions and 3 genes.

reaction | equation | compartment | EC | gene rule | PMID
thymidylate kinase;dTMP kinase | ATP + dTMP → ADP + dTDP | system | 2.7.4.12, 2.7.4.13, 2.7.4.9 | tmk | -
dTDP kinase | ATP + dTDP → ADP + dTTP | system | 2.7.4.6 | I6I62_RS15530 | -
CDP reductase | CDP + Red-Thioredoxin → dCDP + Ox-Thioredoxin + H2O | system | 1.17.4.1 | WP_009300807.1 | -
dCDP kinase | ATP + dCDP → ADP + dCTP | system | 2.7.4.6 | I6I62_RS15530 | -